314723.4 (emmamglass/PATHGENN): Porphyrin and chlorophyll metabolism
Organism: Borrelia hermsii DAH
6 reactions and 6 genes.
The model file names no subsystems; reactions are grouped by the subsystem or pathway that their identifiers have in BiGG, VMH, KEGG or MetaCyc, so a group may be only a fragment of its pathway.
Gene identifiers with a prefix, such as mka:MK0192, appear to be sequence matches in KEGG and can belong to other species.

1. Magnesium-protoporphyrin IX chelatase (rxn38539_c), EC 6.6.1.1
   Mg + Protoporphyrin + H2O + ATP <-> Phosphate + Mg-protoporphyrin IX + ADP + 3 H+  (cytosol)
   Genes: mka:MK0192 or pns:A9D12_01245

2. S-Adenosyl-L-methionine:precorrin-3B C17-methyltransferase (rxn03513_c), EC 2.1.1.131
   Precorrin 3B + S-Adenosyl-L-methionine <-> Precorrin 4 + S-Adenosyl-homocysteine + 2 H+  (cytosol)
   Genes: smul:SMUL_1562

3. precorrin-3B C17-methyltransferase (rxn04047_c), EC 2.1.1.131
   Cobalt-precorrin 3 + S-Adenosyl-L-methionine <-> Cobalt-precorrin 4 + S-Adenosyl-homocysteine + H+  (cytosol)
   Genes: smul:SMUL_1562

4. S-Adenosyl-L-Methionine:Cobalt-Precorrin-5B (C1)-Methyltransferase (rxn07587_c), EC 2.1.1.195
   Cobalt-precorrin 5B + S-Adenosyl-L-methionine <-> Cobalt-precorrin 6 + S-Adenosyl-homocysteine + H+  (cytosol)
   Genes: pth:PTH_0951

5. Anaerobic Cobalt Chelatase (rxn37661_c), EC 4.99.1.3
   Co2+ + Sirohydrochlorin <-> Cobalt-precorrin 2 + 2 H+  (cytosol)
   Genes: kal:KALB_1452

6. Coproporphyrinogen-Iii:S-Adenosyl-L-Methionine Oxidoreductase(Decarboxylating) (rxn32318_c), EC 1.3.98.3, 1.3.99.22
   CoproporphyrinogenIII + 2 S-Adenosyl-L-methionine <-> ProtoporphyrinogenIX + 2 5'-Deoxyadenosine + 2 CO2 + 2 L-Methionine  (cytosol)
   Genes: cazo:G3A45_02800

Genes: mka:MK0192, pns:A9D12_01245, smul:SMUL_1562, pth:PTH_0951, kal:KALB_1452, cazo:G3A45_02800